Ascorbate and aldarate metabolism in Listeria monocytogenes serotype 4a (strain L99)
Subsystem of Path2Models BMID000000142787, a genome-scale metabolic model of Listeria monocytogenes serotype 4a (strain L99). It holds 1 reaction and 3 genes.
The model assigns no subsystems; reactions are grouped by the KEGG pathway of their KEGG reaction, so a group may be only a fragment of its pathway. Arrows are two-way because the pipeline did not curate directions.

- ascorbate + Protein N(pi)-phospho-L-histidine ⇌ Protein histidine + L-ascorbate-6-phosphate in the intracellular. R07671 (EC 2.7.1.69), encoded by lmo4a_2713 or lmo4a_2714 or lmo4a_2715.

Genes: lmo4a_2713, lmo4a_2714, lmo4a_2715